2702.453 (emmamglass/bacterialvaginosis_interactions): Pyruvate metabolism
Organism: Gardnerella vaginalis
4 reactions and 4 genes.
The model file names no subsystems; reactions are grouped by the subsystem or pathway that their identifiers have in BiGG, VMH, KEGG or MetaCyc, so a group may be only a fragment of its pathway.
Gene identifiers with a prefix, such as gva:HMPREF0424_0886, appear to be sequence matches in KEGG and can belong to other species.

- Pyruvate + CoA ⇌ Acetyl-CoA + Formate in the cytosol. Pyruvate Formate Lyase (EC 2.3.1.54), encoded by gva:HMPREF0424_0886.
- (R)-S-Lactoylglutathione + H2O ⇌ GSH + D-Lactate + H+ in the cytosol. Glyoxalase Ii (EC 3.1.2.6), encoded by hde:HDEF_2129.
- NTP + Pyruvate ⇌ NDP + Phosphoenolpyruvate + H+ in the cytosol. NTP:pyruvate O2-phosphotransferase (EC 2.7.1.40), encoded by gva:HMPREF0424_0607.
- H2O + CO2 + Phosphoenolpyruvate ⇌ Phosphate + Oxaloacetate + H+ in the cytosol. Phosphoenolpyruvate Carboxylase (EC 4.1.1.31), encoded by gva:HMPREF0424_0018.

Genes: gva:HMPREF0424_0886, gva:HMPREF0424_0018, hde:HDEF_2129, gva:HMPREF0424_0607